Sphingomonas_sp_MAG_02_testmultiplegenomes (TheMEMOLab/SalmonMicrobialGenomeAtlas_SMGA): genome-scale metabolic model of an organism or community that the file does not name
File Sphingomonas_sp_MAG_02_testmultiplegenomes.mat in the GitHub repository TheMEMOLab/SalmonMicrobialGenomeAtlas_SMGA.

The model has 1231 reactions, 1126 metabolites and 870 genes. Metabolites by compartment: cytosol 1002, extracellular space 124.
The model file names no subsystems; reactions are grouped by the subsystem or pathway that their identifiers have in BiGG, VMH, KEGG or MetaCyc, so a group may be only a fragment of its pathway.

Subsystems (reactions, genes):
- Reactions with no subsystem: 273, 242
- Transport: 136, 111
- Exchange/demand reaction: 121, 0
- Purine metabolism: 54, 37
- Pyrimidine metabolism: 37, 27
- Porphyrin and chlorophyll metabolism: 30, 31
- Fatty acid biosynthesis: 27, 18
- Glycine, serine and threonine metabolism: 23, 35
- Arginine and proline metabolism: 21, 23
- Valine, leucine and isoleucine degradation: 20, 20
- Fatty acid elongation: 19, 10
- Glycolysis / Gluconeogenesis: 18, 30
- Phenylalanine, tyrosine and tryptophan biosynthesis: 17, 19
- Lipopolysaccharide biosynthesis: 16, 2
- Cysteine and methionine metabolism: 15, 22
- Pentose phosphate pathway: 15, 20
- Nicotinate and nicotinamide metabolism: 14, 18
- Alanine, aspartate and glutamate metabolism: 14, 20
- Pentose and glucuronate interconversions: 14, 20
- Pantothenate and CoA biosynthesis: 13, 10
- Amino sugar and nucleotide sugar metabolism: 12, 12
- Fatty Acid Degradation: 12, 12
- Folate biosynthesis: 12, 13
- Lysine biosynthesis: 12, 12
- Ubiquinone and other terpenoid-quinone biosynthesis: 12, 7
- Starch and sucrose metabolism: 11, 23
- Pyruvate metabolism: 11, 21
- Citrate cycle (TCA cycle): 11, 11
- Histidine metabolism: 11, 12
- Valine, leucine and isoleucine biosynthesis: 11, 11
- Galactose metabolism: 10, 12
- Terpenoid backbone biosynthesis: 10, 5
- Riboflavin metabolism: 9, 6
- Glyoxylate and dicarboxylate metabolism: 8, 12
- Vitamin B6 metabolism: 8, 9
- Phenylalanine metabolism: 8, 13
- Thiamine metabolism: 8, 6
- Benzoate degradation: 8, 13
- One carbon pool by folate: 8, 6
- Streptomycin biosynthesis: 7, 10
- Peptidoglycan biosynthesis: 7, 6
- Glutathione metabolism: 6, 12
- Exchange and demand reactions: 5, 0
- Nitrogen metabolism: 5, 7
- Methane metabolism: 5, 5
- Glycerophospholipid metabolism: 5, 4
- Biotin metabolism: 5, 5
- biotin biosynthesis I: 5, 5
- superpathway of chorismate metabolism: 4, 3
- Tryptophan metabolism: 4, 2
- Carotenoid biosynthesis: 4, 2
- D-Glutamine and D-glutamate metabolism: 3, 4
- Synthesis and degradation of ketone bodies: 3, 8
- Carbon fixation in photosynthetic organisms: 3, 4
- Fructose and mannose metabolism: 3, 3
- adenosylcobalamin biosynthesis II (aerobic): 3, 5
- molybdenum cofactor biosynthesis: 3, 3
- D-Alanine metabolism: 2, 2
- beta-Alanine metabolism: 2, 2
- Glycerolipid metabolism: 2, 6
- Sulfur metabolism: 2, 2
- Propanoate metabolism: 2, 6
- Inositol phosphate metabolism: 2, 2
- Tyrosine metabolism: 2, 4
- long-chain fatty acid activation: 2, 8
- glycerol-3-phosphate to cytochrome bo oxidase electron transfer: 2, 2
- Lipid A-core biosynthesis (E. coli K-12): 2, 0
- aerobic respiration I (cytochrome c): 2, 12
- bis(guanylyl molybdenum cofactor) biosynthesis: 2, 1
- (aminomethyl)phosphonate degradation: 1, 1
- iron reduction and absorption: 1, 0
- pyruvate fermentation to acetate and lactate I: 1, 6
- superoxide radicals degradation: 1, 1
- Taurine and hypotaurine metabolism: 1, 2
- Carbon fixation pathways in prokaryotes: 1, 2
- pentose phosphate pathway (oxidative branch) I: 1, 1
- trehalose biosynthesis I: 1, 1
- Sphingolipid metabolism: 1, 1
- Butanoate metabolism: 1, 8
- Flavonoid biosynthesis: 1, 1
- L-lysine biosynthesis I: 1, 1
- L-valine degradation I: 1, 1
- Aminobenzoate degradation: 1, 3
- Biosynthesis of siderophore group nonribosomal peptides: 1, 1
- Caprolactam degradation: 1, 5
- catechol degradation to beta-ketoadipate: 1, 1
- Cyanoamino acid metabolism: 1, 2
- Lysine degradation: 1, 0
- rubber biosynthesis: 1, 1
- formaldehyde oxidation II (glutathione-dependent): 1, 1
- 1,3-propanediol biosynthesis (engineered): 1, 1
- Geraniol degradation: 1, 1
- 9-decynoate biosynthesis: 1, 2
- ATP biosynthesis: 1, 8
- superpathway of histidine, purine, and pyrimidine biosynthesis: 1, 1
- sporopollenin precursors biosynthesis: 1, 1
- Biosynthesis of unsaturated fatty acids: 1, 1
- TCA cycle VII (acetate-producers): 1, 1
- heterolactic fermentation: 1, 2
- thiamine diphosphate biosynthesis I (E. coli): 1, 1
- lipoate biosynthesis and incorporation III (Bacillus): 1, 1
- L-lysine degradation VII: 1, 0
- guanylyl molybdenum cofactor biosynthesis: 1, 1
- glycogen degradation I: 1, 1
- thiazole biosynthesis II (aerobic bacteria): 1, 1
- biotin biosynthesis II: 1, 1
- methylerythritol phosphate pathway I: 1, 1

Biomass reaction GramNegativeBiomass auto biomass: 40.1102 ATP + 35.5403 H2O + 0.00280616 Thiamine diphosphate + 0.00280616 Riboflavin + 0.00280616 Fe2+ + 0.00280616 Iron (Fe3+) + 0.00280616 Nicotinamide adenine dinucleotide + 0.00280616 Nicotinamide adenine dinucleotide phosphate + 0.219088 L-Glutamate + 0.219088 L-Glutamine + 0.00280616 Reduced glutathione + 0.00280616 Coenzyme A + 0.0908319 UTP + 0.00280616 FMN + 0.00280616 Flavin adenine dinucleotide oxidized + 0.00280616 Pyridoxal 5'-phosphate + 0.127801 L-Methionine + 0.00280616 S-Adenosyl-L-methionine + 0.179456 L-Serine + 0.00280616 Protoheme + 0.135407 GTP + 0.200831 L-Aspartate + 0.427934 L-Alanine + 0.00280616 UDP-N-acetyl-D-glucosamine + 0.285438 L-Lysine + 0.50987 Glycine + 0.0841036 CTP + 0.00280616 Sulfate + 0.200831 L-Asparagine + 0.00280616 Putrescine + 0.0472019 L-Tryptophan + 0.154519 L-Phenylalanine + 0.120677 L-Tyrosine + 0.211073 L-Threonine + 0.0761465 L-Cysteine + 0.00280616 5,6,7,8-Tetrahydrofolate + 0.00280616 5-Methyltetrahydrofolate + 0.00280616 Biotin + 0.246697 L-Arginine + 0.375389 L-Leucine + 0.0101552 DATP + 0.0792636 L-Histidine + 0.352233 L-Valine + 0.184355 L-Proline + 0.00280616 Adenosylcobalamin + 0.00280616 10-Formyltetrahydrofolate + 0.0218801 DGTP + 0.00280616 Spermidine + 0.0101552 DTTP + 0.241799 L-Isoleucine + 0.0218801 DCTP + 0.00280616 Siroheme + 0.00280616 Co2+ + 0.0250106 Undecaprenyl diphosphate + 0.00280616 Zinc + 0.00280616 Potassium + 0.00280616 ACP + 0.00280616 Calcium + 0.00280616 Magnesium + 0.00280616 Manganese + 0.00280616 Chloride + 0.00280616 Menaquinone 8 + 0.00280616 Ubiquinone-8 + 0.00280616 2-Demethylmenaquinone 8 + 0.0250106 Core oligosaccharide lipid A + 0.0311453 Phosphatidylglycerol (dioctadecanoyl, n-C18:0) + 0.0311453 Phosphatidylethanolamine (dioctadecanoyl, n-C18:0) + 0.0250106 PGP + 0.0311453 Cardiolipin (tetraoctadecanoyl, n-C18:0) + 0.00280616 Copper + proteinsynth + dnarep + rnatrans => 40 H+ + 40 ADP + 39.9972 Phosphate + Biomass: total + 0.484589 Diphosphate + 0.00280616 5,6-Dimethylbenzimidazole + 0.00280616 Cobinamide + 0.00280616 Apoprotein + 0.0250106 PGPm1